Path2Models BMID000000140956: Novobiocin biosynthesis
Organism: Pseudomonas mendocina (strain NK-01)
1 reaction and 4 genes.
The model assigns no subsystems; reactions are grouped by the KEGG pathway of their KEGG reaction, so a group may be only a fragment of its pathway. Arrows are two-way because the pipeline did not curate directions.

1. L-tyrosine:2-oxoglutarate aminotransferase (MNXR32524_i), EC 2.6.1.1, 2.6.1.5, 2.6.1.57, 2.6.1.9
   2-oxoglutarate + L-tyrosine zwitterion <-> 3-(4-hydroxyphenyl)pyruvate + L-glutamate  (intracellular)
   Genes: MDS_0974 or MDS_1957 or MDS_1980 or MDS_3413

Genes: MDS_0974, MDS_1957, MDS_1980, MDS_3413